One subsystem of tutorialUniversalDb (SBRG/MetPath), a genome-scale metabolic model of Escherichia coli str. K-12 substr. MG1655: 9 reactions and 12 genes.

reaction | equation | compartment | EC | gene rule | PMID
Alanine racemase | L-Alanine <-> D-Alanine | cytosol | 5.1.1.1 | dadX [b1190] or alr [b4053] | -
D-Amino acid dehydrogenase | D-Alanine + FAD + H2O -> FADH2 + Ammonium + Pyruvate | cytosol | 1.4.99.1 | dadA [b1189] | -
L-alanine transaminase | 2-Oxoglutarate + L-Alanine <-> L-Glutamate + Pyruvate | cytosol | 2.6.1.2 | alaA [b2290] or alaC [b2379] | -
Aspartate transaminase | 2-Oxoglutarate + L-Aspartate <-> L-Glutamate + Oxaloacetate | cytosol | 2.6.1.1 | aspC [b0928] | -
L-asparaginase | L-Asparagine + H2O -> L-Aspartate + Ammonium | periplasm | 3.5.1.1, 3.5.1.38, 3.5.5.4 | ansB [b2957] | -
L-asparaginase | L-Asparagine + H2O -> L-Aspartate + Ammonium | cytosol | 3.5.1.1, 3.5.1.38, 3.5.5.4 | ansA [b1767] or iaaA [b0828] | -
Asparagine synthase (glutamine-hydrolysing) | L-Aspartate + ATP + L-Glutamine + H2O -> AMP + L-Asparagine + L-Glutamate + H+ + Diphosphate | cytosol | 6.3.5.4 | asnB [b0674] | -
Asparagine synthetase | L-Aspartate + ATP + Ammonium -> AMP + L-Asparagine + H+ + Diphosphate | cytosol | 6.3.1.1, 6.3.5.4 | asnA [b3744] | -
L-aspartase | L-Aspartate -> Fumarate + Ammonium | cytosol | 4.3.1.1 | aspA [b4139] | -

Subsystem: Alanine and Aspartate Metabolism